One subsystem of 33945.8 (emmamglass/ProbioticsAndWomensHealth), a genome-scale metabolic model of Enterococcus avium: 3 reactions and 4 genes.
The model file names no subsystems; reactions are grouped by the subsystem or pathway that their identifiers have in BiGG, VMH, KEGG or MetaCyc, so a group may be only a fragment of its pathway.
Gene identifiers with a prefix, such as eav:EH197_16065, appear to be sequence matches in KEGG and can belong to other species.

- ATP + L-Alanine + UDP-MurNAc -> UDP-N-acetylmuramoyl-L-alanine + ADP + Phosphate + H+ in the cytosol. UDP-N-acetylmuramate:L-alanine ligase (ADP-forming) (EC 6.3.2.8), encoded by eav:EH197_16065 or mfv:Mfer_0336.
- UDP-N-acetylmuramoyl-L-alanine + ATP + D-Glutamate -> UDP-N-acetylmuramoyl-L-alanyl-D-glutamate + ADP + Phosphate + H+ in the cytosol. UDP-N-acetylmuramoyl-L-alanine:D-glutamate ligase(ADP-forming) (EC 6.3.2.9), encoded by eav:EH197_19095.
- L-Glutamate <-> D-Glutamate in the cytosol. Glutamate Racemase (EC 5.1.1.3), encoded by eav:EH197_14975.

Genes: eav:EH197_16065, mfv:Mfer_0336, eav:EH197_14975, eav:EH197_19095

Subsystem: D-Glutamine and D-glutamate metabolism